One subsystem of R_gnavus (DriesClose/Validation-PaRMMoSaHN), a genome-scale metabolic model of an organism or community that the file does not name: 4 reactions and 5 genes.

reaction | equation | compartment | EC | gene rule | PMID
1,2-Ethanediol:NAD+ oxidoreductase | NAD + 1,2-Ethanediol <-> H+ + NADH + Glycolaldehyde | cytosol | 1.1.1.77 | BPNJPA_00800 or BPNJPA_01710 or BPNJPA_07535 or BPNJPA_09015 or BPNJPA_12475 | -
Propane-1,2-diol:NAD+ oxidoreductase | NAD + 1,2-Propanediol <-> H+ + NADH + L-Lactaldehyde | cytosol | 1.1.1.77 | BPNJPA_00800 or BPNJPA_01710 or BPNJPA_07535 or BPNJPA_09015 or BPNJPA_12475 | -
(S)-Propane-1,2-diol:NAD+ oxidoreductase | NAD + (2S)-propane-1,2-diol <-> H+ + NADH + L-Lactaldehyde | cytosol | 1.1.1.77 | BPNJPA_00800 or BPNJPA_01710 or BPNJPA_07535 or BPNJPA_09015 or BPNJPA_12475 | -
(R)-Propane-1,2-diol:NAD+ oxidoreductase | NAD + (R)-1,2-Propanediol <-> H+ + NADH + D-Lactaldehyde | cytosol | 1.1.1.77 | BPNJPA_00800 or BPNJPA_01710 or BPNJPA_07535 or BPNJPA_09015 or BPNJPA_12475 | -

Subsystem: L-lactaldehyde degradation (anaerobic)